AGORA2 Clostridium botulinum Bf: genome-scale metabolic model of Clostridium botulinum Bf (version 2.01)
AGORA2 reconstructs the metabolism of human-associated microbes: drafts from KBase/ModelSEED refined with the DEMETER pipeline (Heinken et al. 2023, PMID 36658342).

The model has 1444 reactions, 1245 metabolites and 910 genes. Metabolites by compartment: cytosol 1067, extracellular space 178.

Subsystems (reactions, genes):
- Transport, extracellular: 198, 156
- Exchange/demand reaction: 193, 126
- Glycerophospholipid metabolism: 189, 29
- Fatty acid synthesis: 111, 8
- Cell wall biosynthesis: 73, 27
- Nucleotide interconversion: 54, 45
- Vitamin B12 metabolism: 36, 33
- Glycolysis/gluconeogenesis: 32, 34
- Folate metabolism: 26, 20
- Arginine and proline metabolism: 25, 37
- Pyrimidine synthesis: 24, 19
- Phenylalanine metabolism: 22, 38
- Methionine and cysteine metabolism: 20, 22
- Ubiquinone and other terpenoid-quinone biosynthesis: 19, 2
- Glycine, serine, alanine, and threonine metabolism: 19, 29
- Pyruvate metabolism: 18, 24
- Peptide metabolism: 18, 7
- NAD metabolism: 18, 13
- Valine, leucine, and isoleucine metabolism: 16, 20
- Pyrimidine catabolism: 15, 15
- Terpenoid backbone biosynthesis: 14, 9
- Pentose phosphate pathway: 14, 16
- Tryptophan metabolism: 13, 13
- Aminosugar metabolism: 13, 19
- Histidine metabolism: 13, 15
- Tyrosine metabolism: 12, 20
- Purine catabolism: 12, 21
- Alanine and aspartate metabolism: 12, 24
- Vitamin B2 metabolism: 12, 10
- CoA synthesis: 11, 11
- Purine synthesis: 11, 10
- Starch and sucrose metabolism: 11, 10
- Citric acid cycle: 10, 10
- Butanoate metabolism: 9, 15
- Lysine metabolism: 9, 6
- Thiamine metabolism: 9, 13
- Fructose and mannose metabolism: 9, 8
- Propanoate metabolism: 8, 10
- Vitamin B6 metabolism: 8, 8
- Pentose and glucuronate interconversions: 8, 9
- Reactions with no subsystem: 8, 24
- Glyoxylate and dicarboxylate metabolism: 8, 5
- Heme synthesis: 7, 4
- Glutamate metabolism: 7, 11
- Drug metabolism: 6, 8
- Urea cycle: 6, 5
- Galactose metabolism: 6, 7
- Beta-alanine metabolism: 4, 3
- Nucleotide salvage pathway: 4, 7
- Cholesterol metabolism: 4, 4
- Fatty acid oxidation: 3, 5
- Biotin metabolism: 3, 5
- Tetrahydrobiopterin metabolism: 3, 2
- Sulfur metabolism: 3, 10
- Benzoate degradation: 2, 2
- Others: 2, 1
- Nucleotide sugar metabolism: 2, 2
- tRNA Charging: 2, 1
- Selenoamino acid metabolism: 2, 3
- ROS detoxification: 2, 7
- Aminobenzoate degradation: 1, 1
- Glutathione metabolism: 1, 7
- Ascorbate and aldarate metabolism: 1, 1
- Miscellaneous: 1, 0
- Inositol phosphate metabolism: 1, 1
- Lipopolysaccharide biosynthesis: 1, 1
- Taurine and hypotaurine metabolism: 1, 1
- O-glycan degradation: 1, 3
- Naphthalene degradation: 1, 1
- Oxidative phosphorylation: 1, 1
- Vitamin A metabolism: 1, 4
- Lipoate metabolism: 1, 2
- Carbon fixation in photosynthetic organisms: 1, 1
- Biosynthesis of siderophore group nonribosomal peptides: 1, 1
- Unassigned: 1, 2
- Bile acid synthesis: 1, 4

Biomass reaction biomass008: 0.0079397 10-Formyltetrahydrofolate + 0.0079397 2-Demethylmenaquinone 8 + 0.0079397 5-Methyltetrahydrofolate + 0.0079397 acyl carrier protein + 0.0018061 Peptidoglycan polymer (n subunits) + 0.0079397 Adenosylcobalamin + 0.0018061 Anteisoheptadecanoyllipoteichoic acid (n=24), linked, unsubstituted + 0.0018061 Anteisoheptadecanoyllipoteichoic acid (n=24), linked, N-acetyl-D-glucosamine + 0.0018061 Anteisoheptadecanoyllipoteichoic acid (n=24), linked, D-alanine substituted + 0.0018061 Anteisoheptadecanoyllipoteichoic acid (n=24), linked, glucose substituted + 0.26756 L-alanine + 0.0079397 S-Adenosyl-L-methionine + 0.1934 L-arginine + 0.14833 L-asparagine + 0.14833 L-aspartate + 41.2914 ATP + 0.0079397 calcium(2+) + 0.0079397 Chloride + 0.0085871 cardiolipin (tetraoctadecanoyl, n-C18:0) + 0.0085871 cardiolipin (14-methyl-hexadecanoyl, anteiso-C17) + 0.0085871 cardiolipin (15-methyl-hexadecanoyl, iso-C17) + 0.0079397 Coenzyme A + 0.0079397 Co2+ + 0.026124 CTP + 0.0079397 Cu2+ + 0.056954 L-cysteine + 0.019291 dATP + 0.0075888 dCTP + 0.0075888 dGTP + DNA replication + 0.019291 dTTP + 0.0079397 Flavin adenine dinucleotide oxidized + 0.0079397 Fe2+ + 0.0079397 Fe3+ + 0.26101 L-glutamine + 0.26101 L-glutamate + 0.40933 Glycine + 0.0018061 glycerol teichoic acid (n=45), linked, unsubstituted + 0.0018061 glycerol teichoic acid (n=45), linked, D-ala substituted + 0.0018061 glycerol teichoic acid (n=45), linked, glucose substituted + 0.0079397 Reduced glutathione + 0.042403 GTP + 41.257 proton + 0.081948 L-histidine + 0.0018061 Isoheptadecanoyllipoteichoic acid (n=24), linked, unsubstituted + 0.0018061 Isoheptadecanoyllipoteichoic acid (n=24), linked, N-acetyl-D-glucosamine + 0.0018061 Isoheptadecanoyllipoteichoic acid (n=24), linked, D-alanine substituted + 0.0018061 Isoheptadecanoyllipoteichoic acid (n=24), linked, glucose substituted + 0.27043 L-isoleucine + 0.0079397 potassium + 0.34746 L-leucine + 0.3237 L-lysine + 0.1135 L-methionine + 0.0079397 magnesium + 0.0079397 Mn2+ + 0.0079397 Menaquinone 8 + 0.0079397 Nicotinamide adenine dinucleotide + 0.0079397 Nicotinamide adenine dinucleotide phosphate + 0.0085871 phosphatidylethanolamine (dioctadecanoyl, n-C18:0) + 0.0085871 Phosphatidylethanolamine (14-methyl-hexadecanoyl, anteiso-C17) + 0.0085871 Phosphatidylethanolamine (15-methyl-hexadecanoyl, iso-C17) + 0.0085871 Phosphatidylglycerol (dioctadecanoyl, n-C18:0) + 0.0085871 Phosphatidylglycerol (14-methyl-hexadecanoyl, anteiso-C17) + 0.0085871 Phosphatidylglycerol (15-methyl-hexadecanoyl, iso-C17) + 0.17619 L-phenylalanine + 0.0079397 Protoheme + 0.16103 L-proline + Protein biosynthesis + 0.0079397 Putrescine + 0.0079397 Pyridoxal 5-phosphate + 0.0079397 Ubiquinone-8 + 0.0079397 Riboflavin + RNA transcription + 0.21675 L-serine + 0.0079397 Siroheme + 0.0079397 sulfate + 0.0079397 Spermidine + 0.0018061 Stearoyllipoteichoic acid (n=24), linked, unsubstituted + 0.0018061 Stearoyllipoteichoic acid (n=24), linked, N-acetyl-D-glucosamine + 0.0018061 Stearoyllipoteichoic acid (n=24), linked, D-alanine substituted + 0.0018061 Stearoyllipoteichoic acid (n=24), linked, glucose substituted + 0.0018061 minor teichoic acid (acetylgalactosamine glucose phosphate, n=30) + 0.0079397 5,6,7,8-Tetrahydrofolate + 0.0079397 Thiamine diphosphate + 0.18684 L-threonine + 0.054496 L-tryptophan + 0.11104 L-tyrosine + 0.0018061 Undecaprenyl diphosphate + 0.001806 UDP-D-glucuronate + 0.028225 UTP + 0.30772 L-valine + 0.0079397 Zinc => 0.0072242 Peptidoglycan polymer (n-1 subunits) + 41.257 ADP + 0.0079397 apoprotein + Produced biomass + 0.0079397 Cobinamide + 0.0079397 5,6-Dimethylbenzimidazole + 45.354 Water + 41.2491 hydrogenphosphate + 0.18491 Diphosphate